Pathway: Nucleotide metabolism - Kineothrix sp. MB12-C1
KEGG pathway kib01232
Organism: Kineothrix sp. MB12-C1 (Prokaryotes > Bacteria > Clostridia > Kineothrix)
Projected from a reference pathway through KEGG orthologs, so not all of it need apply to this organism.
Only part of this genome's gene assignments is listed here.
Class: Pathway map

## Guanine ribonucleotide biosynthesis, IMP => GDP,GTP (module M00050, partly present)
1) IMP => Xanthosine 5'-phosphate. IMP + NAD+ + H2O <=> Xanthosine 5'-phosphate + NADH + H+ (R01130, EC 1.1.1.205). Catalysed by IMP dehydrogenase: guaB (RBB56_13330).
2) Xanthosine 5'-phosphate => GMP. ATP + Xanthosine 5'-phosphate + Ammonia <=> AMP + Diphosphate + GMP (R01230, EC 6.3.5.2). Catalysed by GMP synthase (glutamine-hydrolysing): guaA (RBB56_07095). Alternatively: ATP + Xanthosine 5'-phosphate + L-Glutamine + H2O <=> AMP + Diphosphate + GMP + L-Glutamate (R01231, EC 6.3.5.2). Catalysed by GMP synthase (glutamine-hydrolysing): guaA.
3) GMP <=> GDP. ATP + GMP <=> ADP + GDP (R00332, EC 2.7.4.8). Catalysed by guanylate kinase: gmk (RBB56_01110).
4) GDP <=> GTP. Reaction R00330.

## Adenine ribonucleotide biosynthesis, IMP => ADP,ATP (module M00049, partly present)
1) IMP => N6-(1,2-Dicarboxyethyl)-AMP. Reaction R01135.
2) N6-(1,2-Dicarboxyethyl)-AMP => AMP. N6-(1,2-Dicarboxyethyl)-AMP <=> Fumarate + AMP (R01083, EC 4.3.2.2). Catalysed by adenylosuccinate lyase: purB (RBB56_14490).
3) AMP <=> ADP. ATP + AMP <=> 2 ADP (R00127, EC 2.7.4.3). Catalysed by adenylate kinase: RBB56_05970.
4) ADP <=> ATP. Reaction R00331.

## Further reactions
dUMP => dTMP. dUMP + 5,10-Methylenetetrahydrofolate <=> Dihydrofolate + dTMP (R02101, EC 2.1.1.45). Catalysed by thymidylate synthase: thyA (RBB56_14345).
Adenosine => Inosine. Adenosine + H2O <=> Inosine + Ammonia (R01560, EC 3.5.4.4). Catalysed by purine-nucleoside/S-methyl-5'-thioadenosine phosphorylase / adenosine deaminase: pgeF (RBB56_17920).
Inosine <=> Hypoxanthine. Inosine + Orthophosphate <=> Hypoxanthine + alpha-D-Ribose 1-phosphate (R01863, EC 2.4.2.1). Catalysed by purine-nucleoside phosphorylase: RBB56_17980; purine-nucleoside/S-methyl-5'-thioadenosine phosphorylase / adenosine deaminase: pgeF.
UMP <=> UDP. ATP + UMP <=> ADP + UDP (R00158, EC 2.7.4.22). Catalysed by uridylate kinase: pyrH (RBB56_01405).
Guanosine <=> Guanine. Guanosine + Orthophosphate <=> Guanine + alpha-D-Ribose 1-phosphate (R02147, EC 2.4.2.1). Catalysed by purine-nucleoside phosphorylase: RBB56_17980; purine-nucleoside/S-methyl-5'-thioadenosine phosphorylase / adenosine deaminase: pgeF.
Adenine <=> AMP. AMP + Diphosphate <=> Adenine + 5-Phospho-alpha-D-ribose 1-diphosphate (R00190, EC 2.4.2.7). Catalysed by adenine phosphoribosyltransferase: RBB56_15150.
Hypoxanthine => IMP. IMP + Diphosphate <=> Hypoxanthine + 5-Phospho-alpha-D-ribose 1-diphosphate (R01132, EC 2.4.2.8). Catalysed by hypoxanthine phosphoribosyltransferase: hpt (RBB56_09955).
Deoxyguanosine <=> Guanine. Deoxyguanosine + Orthophosphate <=> Guanine + 2-Deoxy-D-ribose 1-phosphate (R01969, EC 2.4.2.1). Catalysed by purine-nucleoside phosphorylase: RBB56_17980.
Guanine => GMP. GMP + Diphosphate <=> Guanine + 5-Phospho-alpha-D-ribose 1-diphosphate (R01229, EC 2.4.2.8). Catalysed by hypoxanthine phosphoribosyltransferase: hpt.
dGMP <=> dGDP. ATP + dGMP <=> ADP + dGDP (R02090, EC 2.7.4.8). Catalysed by guanylate kinase: gmk.
Uracil => UMP. UMP + Diphosphate <=> Uracil + 5-Phospho-alpha-D-ribose 1-diphosphate (R00966, EC 2.4.2.9). Catalysed by uracil phosphoribosyltransferase: upp (RBB56_07645).
Uridine => Uracil. Uridine + H2O <=> Uracil + D-Ribose (R01080, EC 3.2.2.3, 3.2.2.8). Catalysed by pyrimidine-specific ribonucleoside hydrolase: RBB56_05815.
CMP <=> CDP. ATP + CMP <=> ADP + CDP (R00512, EC 2.7.4.25). Catalysed by CMP/dCMP kinase: cmk (RBB56_16470).
Cytidine => Cytosine. Cytidine + H2O <=> Cytosine + D-Ribose (R02137, EC 3.2.2.8). Catalysed by pyrimidine-specific ribonucleoside hydrolase: RBB56_05815.
dCMP <=> dCDP. ATP + dCMP <=> ADP + dCDP (R01665, EC 2.7.4.25). Catalysed by CMP/dCMP kinase: cmk.
dTTP => dTMP. dTTP + H2O <=> dTMP + Diphosphate (R11323, EC 3.6.1.9). Catalysed by nucleoside triphosphate diphosphatase: RBB56_09915.
Adenosine <=> Adenine. Adenosine + Orthophosphate <=> Adenine + alpha-D-Ribose 1-phosphate (R01561, EC 2.4.2.1). Catalysed by purine-nucleoside phosphorylase: RBB56_17980; purine-nucleoside/S-methyl-5'-thioadenosine phosphorylase / adenosine deaminase: pgeF.
Xanthine => Xanthosine 5'-phosphate. Xanthosine 5'-phosphate + Diphosphate <=> Xanthine + 5-Phospho-alpha-D-ribose 1-diphosphate (R02142, EC 2.4.2.8). Catalysed by hypoxanthine phosphoribosyltransferase: hpt.
Xanthosine <=> Xanthine. Xanthosine + Orthophosphate <=> Xanthine + alpha-D-Ribose 1-phosphate (R02297, EC 2.4.2.1). Catalysed by purine-nucleoside phosphorylase: RBB56_17980.
ATP => AMP. ATP + H2O <=> AMP + Diphosphate (R00087, EC 3.6.1.9). Catalysed by nucleoside triphosphate diphosphatase: RBB56_09915.
ATP => dATP. ATP + Formate <=> dATP + CO2 + H2O (R11634, EC 1.1.98.6). Catalysed by ribonucleoside-triphosphate reductase (formate): RBB56_02855.
GTP => GMP. GTP + H2O <=> GMP + Diphosphate (R00426, EC 3.6.1.9). Catalysed by nucleoside triphosphate diphosphatase: RBB56_09915.
GTP => dGTP. GTP + Formate <=> dGTP + CO2 + H2O (R11633, EC 1.1.98.6). Catalysed by ribonucleoside-triphosphate reductase (formate): RBB56_02855.
UTP => UMP. UTP + H2O <=> UMP + Diphosphate (R00662, EC 3.6.1.9). Catalysed by nucleoside triphosphate diphosphatase: RBB56_09915.
UTP => dUTP. UTP + Formate <=> dUTP + CO2 + H2O (R11635, EC 1.1.98.6). Catalysed by ribonucleoside-triphosphate reductase (formate): RBB56_02855.
CTP => CMP. CTP + H2O <=> CMP + Diphosphate (R00515, EC 3.6.1.9). Catalysed by nucleoside triphosphate diphosphatase: RBB56_09915.
CTP => dCTP. CTP + Formate <=> dCTP + CO2 + H2O (R11636, EC 1.1.98.6). Catalysed by ribonucleoside-triphosphate reductase (formate): RBB56_02855.
Deoxyinosine <=> Hypoxanthine. Deoxyinosine + Orthophosphate <=> Hypoxanthine + 2-Deoxy-D-ribose 1-phosphate (R02748, EC 2.4.2.1). Catalysed by purine-nucleoside phosphorylase: RBB56_17980.
dAMP <=> dADP. ATP + dAMP <=> ADP + dADP (R01547, EC 2.7.4.3). Catalysed by adenylate kinase: RBB56_05970.
Deoxyadenosine <=> Adenine. Deoxyadenosine + Orthophosphate <=> Adenine + 2-Deoxy-D-ribose 1-phosphate (R02557, EC 2.4.2.1). Catalysed by purine-nucleoside phosphorylase: RBB56_17980.
